A KEGG organism pathway
Organism: Malurus melanocephalus (red-backed fairy wren) (Eukaryotes > Animals > Birds > Passeriformes)
Derived from the reference map by orthology, which does not show that the pathway is active here.

Reaction sequence 1:
Step 1: ADP => dADP. dADP + Thioredoxin disulfide + H2O <=> Thioredoxin + ADP (R02017, EC 1.17.4.1). Catalysed by ribonucleoside-diphosphate reductase subunit M1: RRM1 (130582723); ribonucleoside-diphosphate reductase subunit M2: RRM2B (130573694), RRM2 (130576610).
Step 2: dADP <=> dATP. ATP + dADP <=> ADP + dATP (R01137, EC 2.7.4.6). Catalysed by nucleoside-diphosphate kinase: NME7 (130572474), 130577181, 130581331, 130581341, NME3 (130582121), 130585777; adenylate/nucleoside-diphosphate kinase: AK9 (130589043).
Step 3: New starting compound: GDP => dGDP. dGDP + Thioredoxin disulfide + H2O <=> GDP + Thioredoxin (R02019, EC 1.17.4.1). Catalysed by ribonucleoside-diphosphate reductase subunit M1: RRM1; ribonucleoside-diphosphate reductase subunit M2: RRM2B, RRM2.
Step 4: dGDP <=> dGTP. ATP + dGDP <=> ADP + dGTP (R01857, EC 2.7.4.6). Catalysed by nucleoside-diphosphate kinase: NME7, 130577181, 130581331, 130581341, NME3, 130585777; adenylate/nucleoside-diphosphate kinase: AK9.
Step 5: New starting compound: CDP => dCDP. dCDP + Thioredoxin disulfide + H2O <=> Thioredoxin + CDP (R02024, EC 1.17.4.1). Catalysed by ribonucleoside-diphosphate reductase subunit M1: RRM1; ribonucleoside-diphosphate reductase subunit M2: RRM2B, RRM2.
Step 6: dCDP <=> dCTP. ATP + dCDP <=> ADP + dCTP (R02326, EC 2.7.4.6). Catalysed by nucleoside-diphosphate kinase: NME7, 130577181, 130581331, 130581341, NME3, 130585777; adenylate/nucleoside-diphosphate kinase: AK9.
Step 7: New starting compound: UDP <=> dUDP. dUDP + Thioredoxin disulfide + H2O <=> Thioredoxin + UDP (R02018, EC 1.17.4.1). Catalysed by ribonucleoside-diphosphate reductase subunit M1: RRM1; ribonucleoside-diphosphate reductase subunit M2: RRM2B, RRM2.
Step 8: dUDP <=> dUTP. ATP + dUDP <=> ADP + dUTP (R02331, EC 2.7.4.6). Catalysed by nucleoside-diphosphate kinase: NME7, 130577181, 130581331, 130581341, NME3, 130585777; adenylate/nucleoside-diphosphate kinase: AK9.

Reaction sequence 2:
Step 1: AMP => IMP. AMP + H2O <=> IMP + Ammonia (R00181, EC 3.5.4.6). Catalysed by AMP deaminase: AMPD3 (130575673), AMPD1 (130578836), AMPD2 (130578878).
Step 2: IMP => Inosine. IMP + H2O <=> Inosine + Orthophosphate (R01126, EC 3.1.3.5). Catalysed by 5'-nucleotidase: NT5M (130575689), 130577065, NT5C2 (130581494), 130582599, NT5C1A (130584035), 130584415, 130585275, NT5C1B (130589216); 5'-nucleotidase: NT5E (130575699).
Step 3: From the substrate of step 1: AMP => Adenosine. AMP + H2O <=> Adenosine + Orthophosphate (R00183, EC 3.1.3.5). Catalysed by 5'-nucleotidase: NT5M, 130577065, NT5C2, 130582599, NT5C1A, 130584415, 130585275, NT5C1B; 5'-nucleotidase: NT5E.
Step 4: Adenosine => Inosine. Adenosine + H2O <=> Inosine + Ammonia (R01560, EC 3.5.4.4). Catalysed by adenosine deaminase: ADA (130573469); purine-nucleoside/S-methyl-5'-thioadenosine phosphorylase / adenosine deaminase: LACC1 (130578548); adenosine deaminase CECR1: ADA2 (130588981).
Step 5: Inosine <=> Hypoxanthine. Inosine + Orthophosphate <=> Hypoxanthine + alpha-D-Ribose 1-phosphate (R01863, EC 2.4.2.1). Catalysed by purine-nucleoside phosphorylase: PNP (130579535), 130587494; purine-nucleoside/S-methyl-5'-thioadenosine phosphorylase / adenosine deaminase: LACC1.
Step 6: Hypoxanthine => Xanthine. Hypoxanthine + NAD+ + H2O <=> Xanthine + NADH + H+ (R01768, EC 1.17.1.4). Catalysed by xanthine dehydrogenase/oxidase: XDH (130578663). Alternatively: Hypoxanthine + Oxygen + H2O <=> Xanthine + Hydrogen peroxide (R01769, EC 1.17.3.2). Catalysed by xanthine dehydrogenase/oxidase: XDH.
Step 7: Xanthine => Urate. Xanthine + NAD+ + H2O <=> Urate + NADH + H+ (R02103, EC 1.17.1.4). Catalysed by xanthine dehydrogenase/oxidase: XDH. Alternatively: Xanthine + H2O + Oxygen <=> Urate + Hydrogen peroxide (R02107, EC 1.17.3.2). Catalysed by xanthine dehydrogenase/oxidase: XDH.

Reaction sequence 3:
Step 1: UDP <=> dUDP. Reaction R02018 (RRM1, RRM2B, RRM2), as in step 7 of reaction sequence 1.
Step 2: dUDP <=> dUTP. Reaction R02331 (NME7, 130577181, 130581331, 130581341, NME3, 130585777, AK9), as in step 8 of reaction sequence 1.
Step 3: dUTP => dUMP. dUTP + H2O <=> dUMP + Diphosphate (R02100, EC 3.6.1.23). Catalysed by dUTP diphosphatase: DUT (130575768).
Step 4: dUMP => dTMP. dUMP + 5,10-Methylenetetrahydrofolate <=> Dihydrofolate + dTMP (R02101, EC 2.1.1.45). Catalysed by thymidylate synthase: TYMS (130572898).
Step 5: dTMP => dTDP. ATP + dTMP <=> ADP + dTDP (R02094, EC 2.7.4.9). Catalysed by dTMP kinase: DTYMK (130582355).
Step 6: dTDP <=> dTTP. ATP + dTDP <=> ADP + dTTP (R02093, EC 2.7.4.6). Catalysed by nucleoside-diphosphate kinase: NME7, 130577181, 130581331, 130581341, NME3, 130585777; adenylate/nucleoside-diphosphate kinase: AK9.

Reaction sequence 4:
Step 1: IMP => N6-(1,2-Dicarboxyethyl)-AMP. GTP + IMP + L-Aspartate <=> GDP + Orthophosphate + N6-(1,2-Dicarboxyethyl)-AMP (R01135, EC 6.3.4.4). Catalysed by adenylosuccinate synthase: ADSS1 (130573331), ADSS2 (130588809).
Step 2: N6-(1,2-Dicarboxyethyl)-AMP => AMP. N6-(1,2-Dicarboxyethyl)-AMP <=> Fumarate + AMP (R01083, EC 4.3.2.2). Catalysed by adenylosuccinate lyase: ADSL (130587871).
Step 3: AMP <=> ADP. ATP + AMP <=> 2 ADP (R00127, EC 2.7.4.3). Catalysed by adenylate kinase: AK5 (130572111), AK8 (130576707), AK7 (130576909), AK1 (130578511), AK2 (130584848), AK4 (130585457); adenylate kinase: AK6 (130585191); adenylate/nucleoside-diphosphate kinase: AK9. Alternatively: Nucleoside triphosphate + AMP <=> NDP + ADP (R00333, EC 2.7.4.10). Catalysed by nucleoside-triphosphate--adenylate kinase: AK3 (130581817).
Step 4: ADP <=> ATP. ATP + NDP <=> ADP + Nucleoside triphosphate (R00331, EC 2.7.4.6). Catalysed by nucleoside-diphosphate kinase: NME7, 130577181, 130581331, 130581341, NME3, 130585777; adenylate/nucleoside-diphosphate kinase: AK9.

Reaction sequence 5:
Step 1: IMP => Xanthosine 5'-phosphate. IMP + NAD+ + H2O <=> Xanthosine 5'-phosphate + NADH + H+ (R01130, EC 1.1.1.205). Catalysed by IMP dehydrogenase: IMPDH2 (130589132).
Step 2: Xanthosine 5'-phosphate => GMP. ATP + Xanthosine 5'-phosphate + Ammonia <=> AMP + Diphosphate + GMP (R01230, EC 6.3.5.2). Catalysed by GMP synthase (glutamine-hydrolysing): GMPS (130583819). Alternatively: ATP + Xanthosine 5'-phosphate + L-Glutamine + H2O <=> AMP + Diphosphate + GMP + L-Glutamate (R01231, EC 6.3.5.2). Catalysed by GMP synthase (glutamine-hydrolysing): GMPS.
Step 3: GMP <=> GDP. ATP + GMP <=> ADP + GDP (R00332, EC 2.7.4.8). Catalysed by guanylate kinase: GUK1 (130576298).
Step 4: GDP <=> GTP. ATP + GDP <=> ADP + GTP (R00330, EC 2.7.4.6). Catalysed by nucleoside-diphosphate kinase: NME7, 130577181, 130581331, 130581341, NME3, 130585777; adenylate/nucleoside-diphosphate kinase: AK9.

Reaction sequence 6:
Step 1: UMP <=> UDP. ATP + UMP <=> ADP + UDP (R00158, EC 2.7.4.14). Catalysed by UMP-CMP kinase: CMPK1 (130589257); UMP-CMP kinase 2, mitochondrial: CMPK2 (130576787).
Step 2: UDP <=> UTP. ATP + UDP <=> ADP + UTP (R00156, EC 2.7.4.6). Catalysed by nucleoside-diphosphate kinase: NME7, 130577181, 130581331, 130581341, NME3, 130585777; adenylate/nucleoside-diphosphate kinase: AK9.
Step 3: UTP => CTP. ATP + UTP + Ammonia <=> ADP + Orthophosphate + CTP (R00571, EC 6.3.4.2). Catalysed by CTP synthase: CTPS2 (130578765), 130583907, CTPS1 (130586484). Alternatively: ATP + UTP + L-Glutamine + H2O <=> ADP + Orthophosphate + CTP + L-Glutamate (R00573, EC 6.3.4.2). Catalysed by CTP synthase: CTPS2, 130583907, CTPS1.
Step 4: CTP <=> CDP. ATP + CDP <=> ADP + CTP (R00570, EC 2.7.4.6). Catalysed by nucleoside-diphosphate kinase: NME7, 130577181, 130581331, 130581341, NME3, 130585777; adenylate/nucleoside-diphosphate kinase: AK9.

Reaction sequence 7:
Step 1: GMP => Guanosine. GMP + H2O <=> Guanosine + Orthophosphate (R01227, EC 3.1.3.5). Catalysed by 5'-nucleotidase: NT5M, 130577065, NT5C2, 130582599, NT5C1A, 130584415, 130585275, NT5C1B; 5'-nucleotidase: NT5E.
Step 2: Guanosine <=> Guanine. Guanosine + Orthophosphate <=> Guanine + alpha-D-Ribose 1-phosphate (R02147, EC 2.4.2.1). Catalysed by purine-nucleoside phosphorylase: PNP, 130587494; purine-nucleoside/S-methyl-5'-thioadenosine phosphorylase / adenosine deaminase: LACC1.
Step 3: Guanine => Xanthine. Guanine + H2O <=> Xanthine + Ammonia (R01676, EC 3.5.4.3). Catalysed by guanine deaminase: GDA (130577325).
Step 4: Xanthine => Urate. Reaction R02103 (XDH), as in step 7 of reaction sequence 2. Alternatively: Reaction R02107 (XDH), as in step 7 of reaction sequence 2.

Further reactions:
- ADP => AMP. ADP + H2O <=> AMP + Orthophosphate (R00122, EC 3.6.1.5). Catalysed by apyrase: ENTPD3 (130577395), 130581601, 130581604, 130581605, ENTPD1 (130582294).
- Adenine <=> AMP. AMP + Diphosphate <=> Adenine + 5-Phospho-alpha-D-ribose 1-diphosphate (R00190, EC 2.4.2.7). Catalysed by adenine phosphoribosyltransferase: APRT (130584472), 130585965.
- Hypoxanthine => IMP. IMP + Diphosphate <=> Hypoxanthine + 5-Phospho-alpha-D-ribose 1-diphosphate (R01132, EC 2.4.2.8). Catalysed by hypoxanthine phosphoribosyltransferase: HPRT1 (130580448).
- GDP => GMP. GDP + H2O <=> GMP + Orthophosphate (R00328, EC 3.6.1.5, 3.6.1.6). Catalysed by apyrase: ENTPD3, 130581601, 130581604, 130581605, ENTPD1; ectonucleoside triphosphate diphosphohydrolase 5/6: ENTPD5 (130576003), ENTPD6 (130581305); soluble calcium-activated nucleotidase 1: CANT1 (130582019); ectonucleoside triphosphate diphosphohydrolase 4: 130587016, 130587378.
- GMP => IMP. IMP + Ammonia + NADP+ <=> GMP + NADPH + H+ (R01134, EC 1.7.1.7). Catalysed by GMP reductase: GMPR (130574303).
- Deoxyguanosine => dGMP. ATP + Deoxyguanosine <=> ADP + dGMP (R01967, EC 2.7.1.113). Catalysed by deoxycitidine/deoxyadenosine/deoxyguanosine kinase: 130577971, DCK (130581754); deoxyguanosine kinase: DGUOK (130584213).
- dGMP => Deoxyguanosine. dGMP + H2O <=> Deoxyguanosine + Orthophosphate (R01968, EC 3.1.3.5, 3.1.3.89). Catalysed by 5'-nucleotidase: NT5M, 130577065, NT5C2, 130582599, NT5C1A, 130584415, 130585275, NT5C1B; 5'-deoxynucleotidase: HDDC2 (130572144); 5'-nucleotidase: NT5E.
- Deoxyguanosine <=> Guanine. Deoxyguanosine + Orthophosphate <=> Guanine + 2-Deoxy-D-ribose 1-phosphate (R01969, EC 2.4.2.1). Catalysed by purine-nucleoside phosphorylase: PNP, 130587494.
- Guanine => GMP. GMP + Diphosphate <=> Guanine + 5-Phospho-alpha-D-ribose 1-diphosphate (R01229, EC 2.4.2.8). Catalysed by hypoxanthine phosphoribosyltransferase: HPRT1.
- dGMP <=> dGDP. ATP + dGMP <=> ADP + dGDP (R02090, EC 2.7.4.8). Catalysed by guanylate kinase: GUK1.
- CDP => CMP. CDP + H2O <=> CMP + Orthophosphate (R00514, EC 3.6.1.5). Catalysed by apyrase: ENTPD3, 130581601, 130581604, 130581605, ENTPD1.
- UMP => Uridine. UMP + H2O <=> Uridine + Orthophosphate (R00963, EC 3.1.3.5). Catalysed by 5'-nucleotidase: NT5M, 130577065, NT5C2, 130582599, NT5C1A, 130584415, 130585275, NT5C1B; 5'-nucleotidase: NT5E.
- Uridine => UMP. ATP + Uridine <=> ADP + UMP (R00964, EC 2.7.1.48). Catalysed by uridine kinase: UCKL1 (130573578), UCK1 (130576720), UCK2 (130583582).
- Uridine => UMP. GTP + Uridine <=> GDP + UMP (R00968, EC 2.7.1.48). Catalysed by uridine kinase: UCKL1, UCK1, UCK2.
- Uridine <=> Uracil. Uridine + Orthophosphate <=> Uracil + alpha-D-Ribose 1-phosphate (R01876, EC 2.4.2.3). Catalysed by uridine phosphorylase: UPP1 (130576271), UPP2 (130585026).
- CMP => Cytidine. CMP + H2O <=> Cytidine + Orthophosphate (R00511, EC 3.1.3.5, 3.1.3.91). Catalysed by 5'-nucleotidase: NT5M, 130577065, NT5C2, 130582599, NT5C1A, 130584415, 130585275, NT5C1B; 5'-nucleotidase: NT5E; 7-methylguanosine nucleotidase: NT5C3A (130574480), NT5C3B (130585420).
- Cytidine => CMP. ATP + Cytidine <=> ADP + CMP (R00513, EC 2.7.1.48). Catalysed by uridine kinase: UCKL1, UCK1, UCK2.
- CMP <=> CDP. ATP + CMP <=> ADP + CDP (R00512, EC 2.7.4.14). Catalysed by UMP-CMP kinase: CMPK1; UMP-CMP kinase 2, mitochondrial: CMPK2.
- Cytidine => CMP. GTP + Cytidine <=> GDP + CMP (R00517, EC 2.7.1.48). Catalysed by uridine kinase: UCKL1, UCK1, UCK2.
- Cytidine => Uridine. Cytidine + H2O <=> Uridine + Ammonia (R01878, EC 3.5.4.5). Catalysed by cytidine deaminase: CDA (130585075).
- dCMP => dUMP. dCMP + H2O <=> dUMP + Ammonia (R01663, EC 3.5.4.12). Catalysed by dCMP deaminase: DCTD (130580412).
- dUMP => dUDP. ATP + dUMP <=> ADP + dUDP (R02098, EC 2.7.4.9). Catalysed by dTMP kinase: DTYMK.
- dUMP => Deoxyuridine. dUMP + H2O <=> Deoxyuridine + Orthophosphate (R02102, EC 3.1.3.5, 3.1.3.89). Catalysed by 5'-nucleotidase: NT5M, 130577065, NT5C2, 130582599, NT5C1A, 130584415, 130585275, NT5C1B; 5'-deoxynucleotidase: HDDC2; 5'-nucleotidase: NT5E.
- Deoxyuridine => dUMP. ATP + Deoxyuridine <=> ADP + dUMP (R02099, EC 2.7.1.21). Catalysed by thymidine kinase: TK2 (130577369), TK1 (130582011).
- dCMP => Deoxycytidine. dCMP + H2O <=> Deoxycytidine + Orthophosphate (R01664, EC 3.1.3.5, 3.1.3.89). Catalysed by 5'-nucleotidase: NT5M, 130577065, NT5C2, 130582599, NT5C1A, 130584415, 130585275, NT5C1B; 5'-deoxynucleotidase: HDDC2; 5'-nucleotidase: NT5E.
- Deoxycytidine => dCMP. ATP + Deoxycytidine <=> ADP + dCMP (R01666, EC 2.7.1.74). Catalysed by deoxycitidine/deoxyadenosine/deoxyguanosine kinase: 130577971, DCK.
- dCMP <=> dCDP. ATP + dCMP <=> ADP + dCDP (R01665, EC 2.7.4.14). Catalysed by UMP-CMP kinase: CMPK1; UMP-CMP kinase 2, mitochondrial: CMPK2.
- Deoxycytidine => Deoxyuridine. Deoxycytidine + H2O <=> Deoxyuridine + Ammonia (R02485, EC 3.5.4.5). Catalysed by cytidine deaminase: CDA.
- dTMP => Thymidine. dTMP + H2O <=> Thymidine + Orthophosphate (R01569, EC 3.1.3.5, 3.1.3.89). Catalysed by 5'-nucleotidase: NT5M, 130577065, NT5C2, 130582599, NT5C1A, 130584415, 130585275, NT5C1B; 5'-deoxynucleotidase: HDDC2; 5'-nucleotidase: NT5E.
- Thymidine => dTMP. ATP + Thymidine <=> ADP + dTMP (R01567, EC 2.7.1.21). Catalysed by thymidine kinase: TK2, TK1.
- dTDP => dTMP. dTDP + H2O <=> dTMP + Orthophosphate (R02092, EC 3.6.1.5). Catalysed by apyrase: ENTPD3, 130581601, 130581604, 130581605, ENTPD1.
- dTTP => dTDP. dTTP + H2O <=> dTDP + Orthophosphate (R02095, EC 3.6.1.5). Catalysed by apyrase: ENTPD3, 130581601, 130581604, 130581605, ENTPD1.
- dTTP => dTMP. dTTP + H2O <=> dTMP + Diphosphate (R11323, EC 3.6.1.9, 3.6.1.-). Catalysed by ectonucleotide pyrophosphatase/phosphodiesterase family member 1/3: ENPP3 (130572588), ENPP1 (130572589); putative bifunctional nucleoside triphosphate pyrophosphatase / methyltransferase: ASMTL (130577910).
- Adenosine <=> AMP. ATP + Adenosine <=> ADP + AMP (R00185, EC 2.7.1.20). Catalysed by adenosine kinase: 130579240, 130583846.
- Adenosine <=> Adenine. Adenosine + Orthophosphate <=> Adenine + alpha-D-Ribose 1-phosphate (R01561, EC 2.4.2.1). Catalysed by purine-nucleoside phosphorylase: PNP, 130587494; purine-nucleoside/S-methyl-5'-thioadenosine phosphorylase / adenosine deaminase: LACC1.
- Xanthine => Xanthosine 5'-phosphate. Xanthosine 5'-phosphate + Diphosphate <=> Xanthine + 5-Phospho-alpha-D-ribose 1-diphosphate (R02142, EC 2.4.2.8). Catalysed by hypoxanthine phosphoribosyltransferase: HPRT1.
- Xanthosine 5'-phosphate => Xanthosine. Xanthosine 5'-phosphate + H2O <=> Xanthosine + Orthophosphate (R02719, EC 3.1.3.5). Catalysed by 5'-nucleotidase: NT5M, 130577065, NT5C2, 130582599, NT5C1A, 130584415, 130585275, NT5C1B; 5'-nucleotidase: NT5E.
- Xanthosine <=> Xanthine. Xanthosine + Orthophosphate <=> Xanthine + alpha-D-Ribose 1-phosphate (R02297, EC 2.4.2.1). Catalysed by purine-nucleoside phosphorylase: PNP, 130587494.
- ATP => ADP. ATP + H2O <=> ADP + Orthophosphate (R00086, EC 3.6.1.15, 3.6.1.5, 3.6.1.-). Catalysed by adenosinetriphosphatase: ENTPD2 (130584222); apyrase: ENTPD3, 130581601, 130581604, 130581605, ENTPD1; nucleoside-triphosphatase: NTPCR (130574920).
- ATP => AMP. ATP + H2O <=> AMP + Diphosphate (R00087, EC 3.6.1.9). Catalysed by ectonucleotide pyrophosphatase/phosphodiesterase family member 1/3: ENPP3, ENPP1.
- GTP => GDP. GTP + H2O <=> GDP + Orthophosphate (R00335, EC 3.6.1.5). Catalysed by apyrase: ENTPD3, 130581601, 130581604, 130581605, ENTPD1.
- GTP => GMP. GTP + H2O <=> GMP + Diphosphate (R00426, EC 3.6.1.9). Catalysed by ectonucleotide pyrophosphatase/phosphodiesterase family member 1/3: ENPP3, ENPP1.
- UTP => UDP. UTP + H2O <=> UDP + Orthophosphate (R00159, EC 3.6.1.5). Catalysed by apyrase: ENTPD3, 130581601, 130581604, 130581605, ENTPD1.
- UTP => UMP. UTP + H2O <=> UMP + Diphosphate (R00662, EC 3.6.1.9, 3.6.1.-). Catalysed by ectonucleotide pyrophosphatase/phosphodiesterase family member 1/3: ENPP3, ENPP1; putative bifunctional nucleoside triphosphate pyrophosphatase / methyltransferase: ASMTL.
- CTP => CMP. CTP + H2O <=> CMP + Diphosphate (R00515, EC 3.6.1.9, 3.6.1.-). Catalysed by ectonucleotide pyrophosphatase/phosphodiesterase family member 1/3: ENPP3, ENPP1; putative bifunctional nucleoside triphosphate pyrophosphatase / methyltransferase: ASMTL.
- CTP => CDP. CTP + H2O <=> CDP + Orthophosphate (R00569, EC 3.6.1.5). Catalysed by apyrase: ENTPD3, 130581601, 130581604, 130581605, ENTPD1.
- XTP => Xanthosine 5'-phosphate. XTP + H2O <=> Xanthosine 5'-phosphate + Diphosphate (R02720, EC 3.6.1.66). Catalysed by XTP/dITP diphosphohydrolase: ITPA (130577425).
- dIDP <=> dITP. ATP + dIDP <=> ADP + dITP (R03530, EC 2.7.4.6). Catalysed by nucleoside-diphosphate kinase: NME7, 130577181, 130581331, 130581341, NME3, 130585777; adenylate/nucleoside-diphosphate kinase: AK9.
- dITP => 2'-Deoxyinosine 5'-phosphate. dITP + H2O <=> 2'-Deoxyinosine 5'-phosphate + Diphosphate (R03531, EC 3.6.1.66). Catalysed by XTP/dITP diphosphohydrolase: ITPA.
- 2'-Deoxyinosine 5'-phosphate => Deoxyinosine. 2'-Deoxyinosine 5'-phosphate + H2O <=> Deoxyinosine + Orthophosphate (R12958, EC 3.1.3.5, 3.1.3.89). Catalysed by 5'-nucleotidase: NT5M, 130577065, NT5C2, 130582599, NT5C1A, 130584415, 130585275, NT5C1B; 5'-deoxynucleotidase: HDDC2; 5'-nucleotidase: NT5E.
- Deoxyinosine <=> Hypoxanthine. Deoxyinosine + Orthophosphate <=> Hypoxanthine + 2-Deoxy-D-ribose 1-phosphate (R02748, EC 2.4.2.1). Catalysed by purine-nucleoside phosphorylase: PNP, 130587494.
- dIDP => 2'-Deoxyinosine 5'-phosphate. dIDP + H2O <=> 2'-Deoxyinosine 5'-phosphate + Orthophosphate (R10235, EC 3.6.1.64). Catalysed by U8 snoRNA-decapping enzyme: 130586740.
- ITP => IDP. ITP + H2O <=> IDP + Orthophosphate (R00719, EC 3.6.1.5). Catalysed by apyrase: ENTPD3, 130581601, 130581604, 130581605, ENTPD1.
- IDP <=> ITP. ATP + IDP <=> ADP + ITP (R00722, EC 2.7.4.6). Catalysed by nucleoside-diphosphate kinase: NME7, 130577181, 130581331, 130581341, NME3, 130585777; adenylate/nucleoside-diphosphate kinase: AK9.
- IDP => IMP. IDP + H2O <=> IMP + Orthophosphate (R00961, EC 3.6.1.5, 3.6.1.6, 3.6.1.64). Catalysed by apyrase: ENTPD3, 130581601, 130581604, 130581605, ENTPD1; ectonucleoside triphosphate diphosphohydrolase 5/6: ENTPD5, ENTPD6; soluble calcium-activated nucleotidase 1: CANT1; ectonucleoside triphosphate diphosphohydrolase 4: 130587016, 130587378; U8 snoRNA-decapping enzyme: 130586740.
- dAMP <=> dADP. ATP + dAMP <=> ADP + dADP (R01547, EC 2.7.4.3). Catalysed by adenylate kinase: AK5, AK8, AK7, AK1, AK2, AK4; adenylate kinase: AK6; adenylate/nucleoside-diphosphate kinase: AK9.
- dAMP => Deoxyadenosine. dAMP + H2O <=> Deoxyadenosine + Orthophosphate (R02088, EC 3.1.3.5, 3.1.3.89). Catalysed by 5'-nucleotidase: NT5M, 130577065, NT5C2, 130582599, NT5C1A, 130584415, 130585275, NT5C1B; 5'-deoxynucleotidase: HDDC2; 5'-nucleotidase: NT5E.
- Deoxyadenosine => dAMP. ATP + Deoxyadenosine <=> ADP + dAMP (R02089, EC 2.7.1.76). Catalysed by deoxycitidine/deoxyadenosine/deoxyguanosine kinase: 130577971, DCK.
- Deoxyadenosine => Deoxyinosine. Deoxyadenosine + H2O <=> Deoxyinosine + Ammonia (R02556, EC 3.5.4.4). Catalysed by adenosine deaminase: ADA; adenosine deaminase CECR1: ADA2.
- Deoxyadenosine <=> Adenine. Deoxyadenosine + Orthophosphate <=> Adenine + 2-Deoxy-D-ribose 1-phosphate (R02557, EC 2.4.2.1). Catalysed by purine-nucleoside phosphorylase: PNP, 130587494.

The pathway described above: Nucleotide metabolism - Malurus melanocephalus (red-backed fairy wren)
KEGG pathway mmea01232
Class: Pathway map

Modules complete in this genome:
- Adenine ribonucleotide biosynthesis, IMP => ADP,ATP (M00049)
- Guanine ribonucleotide biosynthesis, IMP => GDP,GTP (M00050)
- Pyrimidine ribonucleotide biosynthesis, UMP => UDP/UTP,CDP/CTP (M00052)
- Deoxyribonucleotide biosynthesis, ADP/GDP/CDP/UDP => dATP/dGTP/dCTP/dUTP (M00053)
- Pyrimidine deoxyribonucleotide biosynthesis, UDP => dTTP (M00938)
- Guanine ribonucleotide degradation, GMP => Urate (M00959)
- Adenine ribonucleotide degradation, AMP => Urate (M00958)
